Cysteine Metabolism in Phocaeicola dorei DSM 17855
Subsystem of Bacteroides dorei DSM 17855 (cgj-tang/MAMBO_MCMC_run), a genome-scale metabolic model of Phocaeicola dorei DSM 17855. It holds 5 reactions and 11 genes.
The model file names no subsystems; reactions are grouped by the subsystem or pathway that their identifiers have in BiGG, VMH, KEGG or MetaCyc, so a group may be only a fragment of its pathway.

reaction | equation | compartment | EC | gene rule | PMID
alanyl aminopeptidase (cys-gly) | L-cysteinylglycine + H2O → L-cysteine + Glycine | cytosol | 3.4.11.1 | 0000000.0.peg.1523 or 0000000.0.peg.2440 or 0000000.0.peg.2735 or 0000000.0.peg.3516 or 0000000.0.peg.366 or 0000000.0.peg.366 or 0000000.0.peg.4207 | -
3',5'-bisphosphate nucleotidase | H2O + adenosine 3',5'-bismonophosphate(4-) → AMP + phosphate | cytosol | 3.1.3.7 | 0000000.0.peg.22 | -
cysteine synthase | O-Acetyl-L-serine + Hydrogen sulfide → acetate + L-cysteine + H+ | cytosol | 2.5.1.47 | 483217.6.peg.37 | -
Sulfate adenyltransferase | ATP + GTP + H2O + sulfate → 5'-adenylyl sulfate(2-) + GDP + phosphate + Diphosphate | cytosol | 2.7.7.4 | 483217.6.peg.25 and 483217.6.peg.26 | -
adenylyl-sulfate kinase | 5'-adenylyl sulfate(2-) + ATP → ADP + H+ + (2R,3S,4R,5R)-5-(6-amino-9H-purin-9-yl)-4-hydroxy-2-({[(sulfonatooxy)phosphinato]oxy}methyl)oxolan-3-yl phosphate | cytosol | 2.7.1.25 | 483217.6.peg.24 | -

Genes: 483217.6.peg.24, 0000000.0.peg.1523, 0000000.0.peg.2440, 0000000.0.peg.2735, 0000000.0.peg.3516, 0000000.0.peg.366, 0000000.0.peg.4207, 0000000.0.peg.22, 483217.6.peg.37, 483217.6.peg.25, 483217.6.peg.26